# De Novo Triacylglycerol Biosynthesis TG(18:0/20:5(5Z,8Z,11Z,14Z,17Z)/18:3(9Z,12Z,15Z)) (SMP0018809, PW019684)

Organism: Homo sapiens
Category: Metabolite Pathway / Metabolic

## Reactions and transport
1. NADH + Dihydroxyacetone phosphate + Hydrogen Ion => NAD + Glycerol 3-phosphate; enzyme: Glycerol-3-phosphate dehydrogenase [NAD(+)], cytoplasmic (GPD1)
2. Stearoyl-CoA + Glycerol 3-phosphate => Coenzyme A + LPA(18:0/0:0); enzyme: Glycerol-3-phosphate acyltransferase 1, mitochondrial (GPAM)
3. Eicosapentaenoyl-CoA + LPA(18:0/0:0) => Coenzyme A + PA(18:0/20:5(5Z,8Z,11Z,14Z,17Z)); enzyme: 1-acyl-sn-glycerol-3-phosphate acyltransferase alpha (AGPAT1)
4. Water + PA(18:0/20:5(5Z,8Z,11Z,14Z,17Z)) => DG(18:0/20:5(5Z,8Z,11Z,14Z,17Z)/0:0) + Phosphate; enzyme: Phosphatidate phosphatase LPIN1 (LPIN1)
5. DG(18:0/20:5(5Z,8Z,11Z,14Z,17Z)/0:0) + alpha-Linolenoyl-CoA => Coenzyme A + TG(18:0/20:5(5Z,8Z,11Z,14Z,17Z)/18:3(9Z,12Z,15Z)); enzyme: Diacylglycerol O-acyltransferase 1 (DGAT1)

## Linked pathways
Glycolysis via Dihydroxyacetone phosphate

## Proteins
Glycerol-3-phosphate acyltransferase 1, mitochondrial (GPAM, Q9HCL2); Glycerol-3-phosphate dehydrogenase [NAD(+)], cytoplasmic (GPD1, P21695); 1-acyl-sn-glycerol-3-phosphate acyltransferase alpha (AGPAT1, Q99943); Diacylglycerol O-acyltransferase 1 (DGAT1, O75907); Phosphatidate phosphatase LPIN1 (LPIN1, Q14693)

## Metabolites
Coenzyme A; DG(18:0/20:5(5Z,8Z,11Z,14Z,17Z)/0:0); Dihydroxyacetone phosphate; Eicosapentaenoyl-CoA; Glycerol 3-phosphate; Hydrogen Ion; LPA(18:0/0:0); NAD; NADH; PA(18:0/20:5(5Z,8Z,11Z,14Z,17Z)); Phosphate; Stearoyl-CoA; TG(18:0/20:5(5Z,8Z,11Z,14Z,17Z)/18:3(9Z,12Z,15Z)); Water; alpha-Linolenoyl-CoA

## Summary
A triglyceride (TG, triacylglycerol, TAG, or triacylglyceride) is an ester derived from glycerol and three fatty acids. Triglycerides are the main constituents of body fat in humans and other animals, as well as vegetable fat. They are also present in the blood to enable the bidirectional transference of adipose fat and blood glucose from the liver, and are a major component of human skin oils. (Wikipedia) De novo biosynthesis of triglycerides is also known as the phosphatidic acid pathway, and it is mainly associated with the liver and adipose tissue. All membrane-localized enzymes are coloured dark green in the image. First, dihydroxyacetone phosphate (or glycerone phosphate) from glycolysis is used by the cytosolic enzyme glycerol-3-phosphate dehydrogenase [NAD(+)] to synthesize sn-glycerol 3-phosphate. Second, the mitochondrial outer membrane enzyme glycerol-3-phosphate acyltransferase esterifies an acyl-group to the sn-1 position of sn-glycerol 3-phosphate to form 1-acyl-sn-glycerol 3-phosphate (lysophosphatidic acid or LPA). The next three steps are localized to the endoplasmic reticulum membrane. The enzyme 1-acyl-sn-glycerol-3-phosphate acyltransferase converts LPA into phosphatidic acid (1,2-diacyl-sn-glycerol 3-phosphate) by esterifying an acyl-group to the sn-2 position of the glycerol backbone. Next, magnesium-dependent phosphatidate phosphatase catalyzes the conversion of phosphatidic acid into diacylglycerol. Last, the enzyme diacylglycerol O-acyltransferase synthesizes triacylglycerol from diacylglycerol and a fatty acyl-CoA.

## References
PMID 18238778, PMID 21873652, PMID 16214399, PMID 8944226, PMID 24549054, PMID 7772607, PMID 14702039, PMID 17974005